Reactions with no subsystem in an organism or community that the file does not name (part 3 of 4)
Subsystem of Photobacterium_sp_A22_bc66_testmultiplegenomes (TheMEMOLab/SalmonMicrobialGenomeAtlas_SMGA), a genome-scale metabolic model of an organism or community that the file does not name. It holds 339 reactions and 302 genes.

165. Lysophospholipase L1 2 acylglycerophosphoglycerol n C16 0 periplasm (R_rxn08813), EC 3.1.1.5
   H2O + 1-Acyl-sn-glycero-3-phosphoglycerol (n-C16:0) <=> H+ + Hexadecanoate (n-C16:0) + Glycerophosphoglycerol  (cytosol)
   Genes: Photobacterium_sp._A22_bc66__testmultiplegenomes.RAST.CDS.2261 or (Photobacterium_sp._A22_bc66__testmultiplegenomes.RAST.CDS.4679 or Photobacterium_sp._A22_bc66__testmultiplegenomes.RAST.CDS.454)

166. Lysophospholipase L1 2 acylglycerophosphoglycerol n C16 1 periplasm (R_rxn08814), EC 3.1.1.5
   H2O + 1-Acyl-sn-glycero-3-phosphoglycerol (n-C16:1) <=> H+ + Hexadecenoate (n-C16:1) + Glycerophosphoglycerol  (cytosol)
   Genes: Photobacterium_sp._A22_bc66__testmultiplegenomes.RAST.CDS.2261 or (Photobacterium_sp._A22_bc66__testmultiplegenomes.RAST.CDS.454 or Photobacterium_sp._A22_bc66__testmultiplegenomes.RAST.CDS.4679)

167. Lysophospholipase L1 2 acylglycerophosphoglycerol n C18 0 periplasm (R_rxn08815), EC 3.1.1.5
   H2O + 1-Acyl-sn-glycero-3-phosphoglycerol (n-C18:0) <=> H+ + Octadecanoate (n-C18:0) + Glycerophosphoglycerol  (cytosol)
   Genes: Photobacterium_sp._A22_bc66__testmultiplegenomes.RAST.CDS.2261 or (Photobacterium_sp._A22_bc66__testmultiplegenomes.RAST.CDS.454 or Photobacterium_sp._A22_bc66__testmultiplegenomes.RAST.CDS.4679)

168. Lysophospholipase L1 2 acylglycerophosphoglycerol n C18 1 periplasm (R_rxn08816), EC 3.1.1.5
   H2O + 1-Acyl-sn-glycero-3-phosphoglycerol (n-C18:1) <=> H+ + Octadecenoate (n-C18:1) + Glycerophosphoglycerol  (cytosol)
   Genes: Photobacterium_sp._A22_bc66__testmultiplegenomes.RAST.CDS.2261 or (Photobacterium_sp._A22_bc66__testmultiplegenomes.RAST.CDS.454 or Photobacterium_sp._A22_bc66__testmultiplegenomes.RAST.CDS.4679)

169. Lysophospholipase L2 2 acylglycerophosphoglycerol n C14 0 (R_rxn08846), EC 3.1.1.5
   H2O + 2-Acyl-sn-glycero-3-phosphoglycerol (n-C14:0) <=> H+ + Tetradecanoate (n-C14:0) + Glycerophosphoglycerol  (cytosol)
   Genes: Photobacterium_sp._A22_bc66__testmultiplegenomes.RAST.CDS.2261 or (Photobacterium_sp._A22_bc66__testmultiplegenomes.RAST.CDS.454 or Photobacterium_sp._A22_bc66__testmultiplegenomes.RAST.CDS.4679)

170. Lysophospholipase L2 2 acylglycerophosphoglycerol n C16 1 (R_rxn08849), EC 3.1.1.5
   H2O + 2-Acyl-sn-glycero-3-phosphoglycerol (n-C16:1) <=> H+ + Hexadecenoate (n-C16:1) + Glycerophosphoglycerol  (cytosol)
   Genes: Photobacterium_sp._A22_bc66__testmultiplegenomes.RAST.CDS.2261 or (Photobacterium_sp._A22_bc66__testmultiplegenomes.RAST.CDS.4679 or Photobacterium_sp._A22_bc66__testmultiplegenomes.RAST.CDS.454)

171. Lysophospholipase L2 2 acylglycerophosphoglycerol n C18 0 (R_rxn08850), EC 3.1.1.5
   H2O + 2-Acyl-sn-glycero-3-phosphoglycerol (n-C18:0) <=> H+ + Octadecanoate (n-C18:0) + Glycerophosphoglycerol  (cytosol)
   Genes: Photobacterium_sp._A22_bc66__testmultiplegenomes.RAST.CDS.2261 or (Photobacterium_sp._A22_bc66__testmultiplegenomes.RAST.CDS.4679 or Photobacterium_sp._A22_bc66__testmultiplegenomes.RAST.CDS.454)

172. Lysophospholipase L2 2 acylglycerophosphoglycerol n C18 1 (R_rxn08851), EC 3.1.1.5
   H2O + 2-Acyl-sn-glycero-3-phosphoglycerol (n-C18:1) <=> H+ + Octadecenoate (n-C18:1) + Glycerophosphoglycerol  (cytosol)
   Genes: Photobacterium_sp._A22_bc66__testmultiplegenomes.RAST.CDS.2261 or (Photobacterium_sp._A22_bc66__testmultiplegenomes.RAST.CDS.4679 or Photobacterium_sp._A22_bc66__testmultiplegenomes.RAST.CDS.454)

173. 2 acyl glycerophospho ethanolamine acyltransferase n C18 1 (R_rxn07952), EC 2.3.1.40
   ATP + Octadecenoate (n-C18:1) + 2-Acyl-sn-glycero-3-phosphoethanolamine (n-C18:1) => H+ + Diphosphate + AMP + Phosphatidylethanolamine (dioctadec-11-enoyl, n-C18:1)  (cytosol)
   Genes: Photobacterium_sp._A22_bc66__testmultiplegenomes.RAST.CDS.1340

174. 2 acyl glycerophospho glycerol acyltransferase n C18 1 (R_rxn07966), EC 2.3.1.40
   ATP + Octadecenoate (n-C18:1) + 2-Acyl-sn-glycero-3-phosphoglycerol (n-C18:1) => H+ + Diphosphate + AMP + Phosphatidylglycerol (dioctadec-11-enoyl, n-C18:1)  (cytosol)
   Genes: Photobacterium_sp._A22_bc66__testmultiplegenomes.RAST.CDS.1340

175. Lysophospholipase L2 2 acylglycerophosphoethanolamine n C18 1 (R_rxn08844), EC 3.1.1.5
   H2O + 2-Acyl-sn-glycero-3-phosphoethanolamine (n-C18:1) <=> H+ + Sn-Glycero-3-phosphoethanolamine + Octadecenoate (n-C18:1)  (cytosol)
   Genes: Photobacterium_sp._A22_bc66__testmultiplegenomes.RAST.CDS.2261 or (Photobacterium_sp._A22_bc66__testmultiplegenomes.RAST.CDS.454 or Photobacterium_sp._A22_bc66__testmultiplegenomes.RAST.CDS.4679)

176. Lysophospholipase L1 2 acylglycerophosphoethanolamine n C14 0 periplasm (R_rxn08804), EC 3.1.1.5
   H2O + 1-Acyl-sn-glycero-3-phosphoethanolamine (n-C14:0) <=> H+ + Sn-Glycero-3-phosphoethanolamine + Tetradecanoate (n-C14:0)  (cytosol)
   Genes: Photobacterium_sp._A22_bc66__testmultiplegenomes.RAST.CDS.2261 or (Photobacterium_sp._A22_bc66__testmultiplegenomes.RAST.CDS.454 or Photobacterium_sp._A22_bc66__testmultiplegenomes.RAST.CDS.4679)

177. Lysophospholipase L1 2 acylglycerophosphoethanolamine n C14 1 periplasm (R_rxn08805), EC 3.1.1.5
   H2O + 1-Acyl-sn-glycero-3-phosphoethanolamine (n-C14:1) <=> H+ + Sn-Glycero-3-phosphoethanolamine + Tetradecenoate (n-C14:1)  (cytosol)
   Genes: Photobacterium_sp._A22_bc66__testmultiplegenomes.RAST.CDS.2261 or (Photobacterium_sp._A22_bc66__testmultiplegenomes.RAST.CDS.4679 or Photobacterium_sp._A22_bc66__testmultiplegenomes.RAST.CDS.454)

178. Lysophospholipase L1 2 acylglycerophosphoethanolamine n C16 0 periplasm (R_rxn08806), EC 3.1.1.5
   H2O + 1-Acyl-sn-glycero-3-phosphoethanolamine (n-C16:0) <=> H+ + Hexadecanoate (n-C16:0) + Sn-Glycero-3-phosphoethanolamine  (cytosol)
   Genes: Photobacterium_sp._A22_bc66__testmultiplegenomes.RAST.CDS.2261 or (Photobacterium_sp._A22_bc66__testmultiplegenomes.RAST.CDS.454 or Photobacterium_sp._A22_bc66__testmultiplegenomes.RAST.CDS.4679)

179. Lysophospholipase L1 2 acylglycerophosphoethanolamine n C16 1 periplasm (R_rxn08807), EC 3.1.1.5
   H2O + 1-Acyl-sn-glycero-3-phosphoethanolamine (n-C16:1) <=> H+ + Sn-Glycero-3-phosphoethanolamine + Hexadecenoate (n-C16:1)  (cytosol)
   Genes: Photobacterium_sp._A22_bc66__testmultiplegenomes.RAST.CDS.2261 or (Photobacterium_sp._A22_bc66__testmultiplegenomes.RAST.CDS.454 or Photobacterium_sp._A22_bc66__testmultiplegenomes.RAST.CDS.4679)

180. Lysophospholipase L2 2 acylglycerophosphoethanolamine n C14 0 (R_rxn08839), EC 3.1.1.5
   H2O + 2-Acyl-sn-glycero-3-phosphoethanolamine (n-C14:0) <=> H+ + Sn-Glycero-3-phosphoethanolamine + Tetradecanoate (n-C14:0)  (cytosol)
   Genes: Photobacterium_sp._A22_bc66__testmultiplegenomes.RAST.CDS.2261 or (Photobacterium_sp._A22_bc66__testmultiplegenomes.RAST.CDS.454 or Photobacterium_sp._A22_bc66__testmultiplegenomes.RAST.CDS.4679)

181. Lysophospholipase L2 2 acylglycerophosphoethanolamine n C16 0 (R_rxn08841), EC 3.1.1.5
   H2O + 2-Acyl-sn-glycero-3-phosphoethanolamine (n-C16:0) <=> H+ + Hexadecanoate (n-C16:0) + Sn-Glycero-3-phosphoethanolamine  (cytosol)
   Genes: Photobacterium_sp._A22_bc66__testmultiplegenomes.RAST.CDS.2261 or (Photobacterium_sp._A22_bc66__testmultiplegenomes.RAST.CDS.4679 or Photobacterium_sp._A22_bc66__testmultiplegenomes.RAST.CDS.454)

182. Lysophospholipase L2 2 acylglycerophosphoethanolamine n C16 1 (R_rxn08842), EC 3.1.1.5
   H2O + 2-Acyl-sn-glycero-3-phosphoethanolamine (n-C16:1) <=> H+ + Sn-Glycero-3-phosphoethanolamine + Hexadecenoate (n-C16:1)  (cytosol)
   Genes: Photobacterium_sp._A22_bc66__testmultiplegenomes.RAST.CDS.2261 or (Photobacterium_sp._A22_bc66__testmultiplegenomes.RAST.CDS.4679 or Photobacterium_sp._A22_bc66__testmultiplegenomes.RAST.CDS.454)

183. Lysophospholipase L2 2 acylglycerophosphoethanolamine n C18 0 (R_rxn08843), EC 3.1.1.5
   H2O + 2-Acyl-sn-glycero-3-phosphoethanolamine (n-C18:0) <=> H+ + Sn-Glycero-3-phosphoethanolamine + Octadecanoate (n-C18:0)  (cytosol)
   Genes: Photobacterium_sp._A22_bc66__testmultiplegenomes.RAST.CDS.2261 or (Photobacterium_sp._A22_bc66__testmultiplegenomes.RAST.CDS.4679 or Photobacterium_sp._A22_bc66__testmultiplegenomes.RAST.CDS.454)

184. 2 acyl glycerophospho ethanolamine acyltransferase n C18 0 (R_rxn07951), EC 2.3.1.40
   ATP + Octadecanoate (n-C18:0) + 2-Acyl-sn-glycero-3-phosphoethanolamine (n-C18:0) => H+ + Diphosphate + AMP + Phosphatidylethanolamine (dioctadecanoyl, n-C18:0)  (cytosol)
   Genes: Photobacterium_sp._A22_bc66__testmultiplegenomes.RAST.CDS.1340

185. 2 acyl glycerophospho glycerol acyltransferase n C18 0 (R_rxn07965), EC 2.3.1.40
   ATP + Octadecanoate (n-C18:0) + 2-Acyl-sn-glycero-3-phosphoglycerol (n-C18:0) => H+ + Diphosphate + AMP + Phosphatidylglycerol (dioctadecanoyl, n-C18:0)  (cytosol)
   Genes: Photobacterium_sp._A22_bc66__testmultiplegenomes.RAST.CDS.1340

186. stearoyl cardiolipin synthase (R_rxn10336)
   2 Phosphatidylglycerol (dioctadecanoyl, n-C18:0) => Glycerol + Cardiolipin (tetraoctadecanoyl, n-C18:0)  (cytosol)
   Genes: unknown gene

187. Phospholipase A1 phosphatidate n C18 0 periplasm (R_rxn09128), EC 3.1.1.32
   H2O + 1,2-dioctadecanoyl-sn-glycerol 3-phosphate <=> H+ + Octadecanoate (n-C18:0) + 2-octadecanoyl-sn-glycerol 3-phosphate  (cytosol)
   Genes: Photobacterium_sp._A22_bc66__testmultiplegenomes.RAST.CDS.2690

188. 2 acyl glycerophospho glycerol acyltransferase n C16 1 (R_rxn07964), EC 2.3.1.40
   ATP + Hexadecenoate (n-C16:1) + 2-Acyl-sn-glycero-3-phosphoglycerol (n-C16:1) => H+ + Diphosphate + AMP + Phosphatidylglycerol (dihexadec-9-enoyl, n-C16:1)  (cytosol)
   Genes: Photobacterium_sp._A22_bc66__testmultiplegenomes.RAST.CDS.1340

189. fatty acid CoA ligase hexadecenoate peroxisomal (R_rxn09450)
   ATP + CoA + Hexadecenoate (n-C16:1) => Diphosphate + AMP + Hexadecenoyl-CoA (n-C16:1CoA)  (cytosol)
   Genes: Photobacterium_sp._A22_bc66__testmultiplegenomes.RAST.CDS.2705 or Photobacterium_sp._A22_bc66__testmultiplegenomes.RAST.CDS.2958 or Photobacterium_sp._A22_bc66__testmultiplegenomes.RAST.CDS.2294 or Photobacterium_sp._A22_bc66__testmultiplegenomes.RAST.CDS.4414 or Photobacterium_sp._A22_bc66__testmultiplegenomes.RAST.CDS.18 or Photobacterium_sp._A22_bc66__testmultiplegenomes.RAST.CDS.2706 or Photobacterium_sp._A22_bc66__testmultiplegenomes.RAST.CDS.5184

190. 2 acyl glycerophospho ethanolamine acyltransferase n C16 0 (R_rxn07949), EC 2.3.1.40
   ATP + Hexadecanoate (n-C16:0) + 2-Acyl-sn-glycero-3-phosphoethanolamine (n-C16:0) => H+ + Diphosphate + AMP + Phosphatidylethanolamine (dihexadecanoyl, n-C16:0)  (cytosol)
   Genes: Photobacterium_sp._A22_bc66__testmultiplegenomes.RAST.CDS.1340

191. apolipoprotein N acyltransferase phosphatidylethanolamine periplasm (R_rxn08119)
   Phosphatidylethanolamine (dihexadecanoyl, n-C16:0) + alipp <=> H+ + 2-Acyl-sn-glycero-3-phosphoethanolamine (n-C16:0) + lipp  (cytosol)
   Genes: Photobacterium_sp._A22_bc66__testmultiplegenomes.RAST.CDS.1083

192. 2 acyl glycerophospho ethanolamine acyltransferase n C14 1 (R_rxn07948), EC 2.3.1.40
   ATP + Tetradecenoate (n-C14:1) + 2-Acyl-sn-glycero-3-phosphoethanolamine (n-C14:1) => H+ + Diphosphate + AMP + Phosphatidylethanolamine (ditetradec-7-enoyl, n-C14:1)  (cytosol)
   Genes: Photobacterium_sp._A22_bc66__testmultiplegenomes.RAST.CDS.1340

193. fatty acid CoA ligase octadecenoate (R_rxn09448)
   ATP + CoA + Octadecenoate (n-C18:1) => Diphosphate + AMP + Octadecenoyl-CoA (n-C18:1CoA)  (cytosol)
   Genes: Photobacterium_sp._A22_bc66__testmultiplegenomes.RAST.CDS.2958 or Photobacterium_sp._A22_bc66__testmultiplegenomes.RAST.CDS.2705 or Photobacterium_sp._A22_bc66__testmultiplegenomes.RAST.CDS.5184 or Photobacterium_sp._A22_bc66__testmultiplegenomes.RAST.CDS.2706 or Photobacterium_sp._A22_bc66__testmultiplegenomes.RAST.CDS.18 or Photobacterium_sp._A22_bc66__testmultiplegenomes.RAST.CDS.2294 or Photobacterium_sp._A22_bc66__testmultiplegenomes.RAST.CDS.4414

194. Phosphatidylglycerol synthase n C16 1 (R_rxn09112), EC 2.7.8.5
   Glycerol 3-phosphate + CDP-1,2-dihexadec-9-enoylglycerol <=> CMP + Phosphatidylglycerophosphate (dihexadec-9-enoyl, n-C16:1)  (cytosol)
   Genes: Photobacterium_sp._A22_bc66__testmultiplegenomes.RAST.CDS.1728

195. phosphatidylglycerol phosphate phosphatase periplasm n C16 1 (R_rxn09105), EC 3.1.3.27
   H2O + Phosphatidylglycerophosphate (dihexadec-9-enoyl, n-C16:1) => H+ + Phosphate + Phosphatidylglycerol (dihexadec-9-enoyl, n-C16:1)  (cytosol)
   Genes: Photobacterium_sp._A22_bc66__testmultiplegenomes.RAST.CDS.3216 or Photobacterium_sp._A22_bc66__testmultiplegenomes.RAST.CDS.2105

196. Phosphatidylglycerol synthase n C18 0 (R_rxn09113), EC 2.7.8.5
   Glycerol 3-phosphate + CDP-1,2-dioctadecanoylglycerol <=> CMP + Phosphatidylglycerophosphate (dioctadecanoyl, n-C18:0)  (cytosol)
   Genes: Photobacterium_sp._A22_bc66__testmultiplegenomes.RAST.CDS.1728

197. phosphatidylglycerol phosphate phosphatase periplasm n C18 0 (R_rxn09106), EC 3.1.3.27
   H2O + Phosphatidylglycerophosphate (dioctadecanoyl, n-C18:0) => H+ + Phosphate + Phosphatidylglycerol (dioctadecanoyl, n-C18:0)  (cytosol)
   Genes: Photobacterium_sp._A22_bc66__testmultiplegenomes.RAST.CDS.3216 or Photobacterium_sp._A22_bc66__testmultiplegenomes.RAST.CDS.2105

198. glycerol 3 phosphate acyl coa acyltransferase 16 0 (R_rxn10202), EC 2.3.1.15
   H+ + Glycerol 3-phosphate + Palmitoyl-CoA (n-C16:0CoA) => CoA + 1-hexadecanoyl-sn-glycerol 3-phosphate  (cytosol)
   Genes: Photobacterium_sp._A22_bc66__testmultiplegenomes.RAST.CDS.484

199. myristoyl glycerol 3 phosphate O acyltransferase (R_rxn10203), EC 2.3.1.15
   Glycerol 3-phosphate + Tetradecanoyl-CoA (n-C14:0CoA) => CoA + 1-tetradecanoyl-sn-glycerol 3-phosphate  (cytosol)
   Genes: Photobacterium_sp._A22_bc66__testmultiplegenomes.RAST.CDS.484

200. isoheptadecanoyl CDPdiacylglycerol sn glycerol 3 phosphate 3 phosphatidyltransferase (R_rxn10259), EC 2.7.8.5
   Glycerol 3-phosphate + cdpdihpdecg <=> CMP + pgpi17  (cytosol)
   Genes: Photobacterium_sp._A22_bc66__testmultiplegenomes.RAST.CDS.1728

201. isoheptadecanoyl Phosphatidylglycerophosphate phosphohydrolase (R_rxn10265), EC 3.1.3.27
   H2O + pgpi17 => H+ + Phosphate + pgi17  (cytosol)
   Genes: Photobacterium_sp._A22_bc66__testmultiplegenomes.RAST.CDS.3216 or Photobacterium_sp._A22_bc66__testmultiplegenomes.RAST.CDS.2105

202. anteisoheptadecanoyl CDPdiacylglycerol sn glycerol 3 phosphate 3 phosphatidyltransferase (R_rxn10260), EC 2.7.8.5
   Glycerol 3-phosphate + cdpdaihpdecg <=> CMP + pgpai17  (cytosol)
   Genes: Photobacterium_sp._A22_bc66__testmultiplegenomes.RAST.CDS.1728

203. anteisoheptadecanoyl Phosphatidylglycerophosphate phosphohydrolase (R_rxn10266), EC 3.1.3.27
   H2O + pgpai17 => H+ + Phosphate + pgai17  (cytosol)
   Genes: Photobacterium_sp._A22_bc66__testmultiplegenomes.RAST.CDS.3216 or Photobacterium_sp._A22_bc66__testmultiplegenomes.RAST.CDS.2105

204. isotetradecanoyl CDPdiacylglycerol sn glycerol 3 phosphate 3 phosphatidyltransferase (R_rxn10261), EC 2.7.8.5
   Glycerol 3-phosphate + cdpditdecg <=> CMP + pgpi14  (cytosol)
   Genes: Photobacterium_sp._A22_bc66__testmultiplegenomes.RAST.CDS.1728

205. isotetradecanoyl Phosphatidylglycerophosphate phosphohydrolase (R_rxn10267), EC 3.1.3.27
   H2O + pgpi14 => H+ + Phosphate + pgi14  (cytosol)
   Genes: Photobacterium_sp._A22_bc66__testmultiplegenomes.RAST.CDS.3216 or Photobacterium_sp._A22_bc66__testmultiplegenomes.RAST.CDS.2105

206. isopentadecanoyl CDPdiacylglycerol sn glycerol 3 phosphate 3 phosphatidyltransferase (R_rxn10262), EC 2.7.8.5
   Glycerol 3-phosphate + cdpdipdecg <=> CMP + pgpi15  (cytosol)
   Genes: Photobacterium_sp._A22_bc66__testmultiplegenomes.RAST.CDS.1728

207. isopentadecanoyl Phosphatidylglycerophosphate phosphohydrolase (R_rxn10268), EC 3.1.3.27
   H2O + pgpi15 => H+ + Phosphate + pgi15  (cytosol)
   Genes: Photobacterium_sp._A22_bc66__testmultiplegenomes.RAST.CDS.3216 or Photobacterium_sp._A22_bc66__testmultiplegenomes.RAST.CDS.2105

208. anteisopentadecanoyl CDPdiacylglycerol sn glycerol 3 phosphate 3 phosphatidyltransferase (R_rxn10263), EC 2.7.8.5
   Glycerol 3-phosphate + cdpdaipdecg <=> CMP + pgpai15  (cytosol)
   Genes: Photobacterium_sp._A22_bc66__testmultiplegenomes.RAST.CDS.1728

209. anteisopentadecanoyl Phosphatidylglycerophosphate phosphohydrolase (R_rxn10269), EC 3.1.3.27
   H2O + pgpai15 => H+ + Phosphate + pgai15  (cytosol)
   Genes: Photobacterium_sp._A22_bc66__testmultiplegenomes.RAST.CDS.3216 or Photobacterium_sp._A22_bc66__testmultiplegenomes.RAST.CDS.2105

210. isohexadecanoyl CDPdiacylglycerol sn glycerol 3 phosphate 3 phosphatidyltransferase (R_rxn10264), EC 2.7.8.5
   Glycerol 3-phosphate + cdpdihdecg <=> CMP + pgpi16  (cytosol)
   Genes: Photobacterium_sp._A22_bc66__testmultiplegenomes.RAST.CDS.1728

211. isohexadecanoyl Phosphatidylglycerophosphate phosphohydrolase (R_rxn10270), EC 3.1.3.27
   H2O + pgpi16 => H+ + Phosphate + pgi16  (cytosol)
   Genes: Photobacterium_sp._A22_bc66__testmultiplegenomes.RAST.CDS.3216 or Photobacterium_sp._A22_bc66__testmultiplegenomes.RAST.CDS.2105

212. Phosphatidylserine syntase n C12 0 (R_rxn09205), EC 2.7.8.8
   L-Serine + CDP-1,2-didodecanoylglycerol => 2 H+ + CMP + Phosphatidylserine (didodecanoyl, n-C12:0)  (cytosol)
   Genes: Photobacterium_sp._A22_bc66__testmultiplegenomes.RAST.CDS.218

213. Phosphatidylserine decarboxylase n C12 0 (R_rxn09197), EC 4.1.1.65
   2 H+ + Phosphatidylserine (didodecanoyl, n-C12:0) => CO2 + Phosphatidylethanolamine (didodecanoyl, n-C12:0)  (cytosol)
   Genes: Photobacterium_sp._A22_bc66__testmultiplegenomes.RAST.CDS.147

214. Phosphatidylserine syntase n C14 0 (R_rxn09206), EC 2.7.8.8
   L-Serine + CDP-1,2-ditetradecanoylglycerol => 2 H+ + CMP + Phosphatidylserine (ditetradecanoyl, n-C14:0)  (cytosol)
   Genes: Photobacterium_sp._A22_bc66__testmultiplegenomes.RAST.CDS.218

215. Phosphatidylserine decarboxylase n C14 0 (R_rxn09198), EC 4.1.1.65
   2 H+ + Phosphatidylserine (ditetradecanoyl, n-C14:0) => CO2 + Phosphatidylethanolamine (ditetradecanoyl, n-C14:0)  (cytosol)
   Genes: Photobacterium_sp._A22_bc66__testmultiplegenomes.RAST.CDS.147

216. Phosphatidylserine syntase n C14 1 (R_rxn09207), EC 2.7.8.8
   L-Serine + CDP-1,2-ditetradec-7-enoylglycerol => 2 H+ + CMP + Phosphatidylserine (ditetradec-7-enoyl, n-C14:1)  (cytosol)
   Genes: Photobacterium_sp._A22_bc66__testmultiplegenomes.RAST.CDS.218

217. Phosphatidylserine decarboxylase n C14 1 (R_rxn09199), EC 4.1.1.65
   2 H+ + Phosphatidylserine (ditetradec-7-enoyl, n-C14:1) => CO2 + Phosphatidylethanolamine (ditetradec-7-enoyl, n-C14:1)  (cytosol)
   Genes: Photobacterium_sp._A22_bc66__testmultiplegenomes.RAST.CDS.147

218. Phosphatidylserine syntase n C16 0 (R_rxn09208), EC 2.7.8.8
   L-Serine + CDP-1,2-dihexadecanoylglycerol => 2 H+ + CMP + Phosphatidylserine (dihexadecanoyl, n-C16:0)  (cytosol)
   Genes: Photobacterium_sp._A22_bc66__testmultiplegenomes.RAST.CDS.218

219. Phosphatidylserine decarboxylase n C16 0 (R_rxn09200), EC 4.1.1.65
   2 H+ + Phosphatidylserine (dihexadecanoyl, n-C16:0) => CO2 + Phosphatidylethanolamine (dihexadecanoyl, n-C16:0)  (cytosol)
   Genes: Photobacterium_sp._A22_bc66__testmultiplegenomes.RAST.CDS.147

220. Phosphatidylserine syntase n C16 1 (R_rxn09209), EC 2.7.8.8
   L-Serine + CDP-1,2-dihexadec-9-enoylglycerol => 2 H+ + CMP + Phosphatidylserine (dihexadec-9-enoyl, n-C16:1)  (cytosol)
   Genes: Photobacterium_sp._A22_bc66__testmultiplegenomes.RAST.CDS.218

221. Phosphatidylserine decarboxylase n C16 1 (R_rxn09201), EC 4.1.1.65
   2 H+ + Phosphatidylserine (dihexadec-9-enoyl, n-C16:1) => CO2 + Phosphatidylethanolamine (dihexadec-9enoyl, n-C16:1)  (cytosol)
   Genes: Photobacterium_sp._A22_bc66__testmultiplegenomes.RAST.CDS.147

222. Phosphatidylserine syntase n C18 0 (R_rxn09210), EC 2.7.8.8
   L-Serine + CDP-1,2-dioctadecanoylglycerol => 2 H+ + CMP + Phosphatidylserine (dioctadecanoyl, n-C18:0)  (cytosol)
   Genes: Photobacterium_sp._A22_bc66__testmultiplegenomes.RAST.CDS.218

223. Phosphatidylserine decarboxylase n C18 0 (R_rxn09202), EC 4.1.1.65
   2 H+ + Phosphatidylserine (dioctadecanoyl, n-C18:0) => CO2 + Phosphatidylethanolamine (dioctadecanoyl, n-C18:0)  (cytosol)
   Genes: Photobacterium_sp._A22_bc66__testmultiplegenomes.RAST.CDS.147

224. isoheptadecanoyl CDPdiacylglycerol serine O phosphatidyltransferase (R_rxn10226), EC 2.7.8.8
   L-Serine + cdpdihpdecg => 2 H+ + CMP + psi17  (cytosol)
   Genes: Photobacterium_sp._A22_bc66__testmultiplegenomes.RAST.CDS.218

225. isoheptadecanoyl phosphatidylserine decarboxylase (R_rxn10232), EC 4.1.1.65
   2 H+ + psi17 => CO2 + pei17  (cytosol)
   Genes: Photobacterium_sp._A22_bc66__testmultiplegenomes.RAST.CDS.147

226. anteisoheptadecanoyl CDPdiacylglycerol serine O phosphatidyltransferase (R_rxn10227), EC 2.7.8.8
   L-Serine + cdpdaihpdecg => 2 H+ + CMP + psai17  (cytosol)
   Genes: Photobacterium_sp._A22_bc66__testmultiplegenomes.RAST.CDS.218

227. anteisoheptadecanoyl phosphatidylserine decarboxylase (R_rxn10233), EC 4.1.1.65
   2 H+ + psai17 => CO2 + peai17  (cytosol)
   Genes: Photobacterium_sp._A22_bc66__testmultiplegenomes.RAST.CDS.147

228. isotetradecanoyl CDPdiacylglycerol serine O phosphatidyltransferase (R_rxn10228), EC 2.7.8.8
   L-Serine + cdpditdecg => 2 H+ + CMP + psi14  (cytosol)
   Genes: Photobacterium_sp._A22_bc66__testmultiplegenomes.RAST.CDS.218

229. isotetradecanoyl phosphatidylserine decarboxylase (R_rxn10234), EC 4.1.1.65
   2 H+ + psi14 => CO2 + pei14  (cytosol)
   Genes: Photobacterium_sp._A22_bc66__testmultiplegenomes.RAST.CDS.147

230. isopentadecanoyl CDPdiacylglycerol serine O phosphatidyltransferase (R_rxn10229), EC 2.7.8.8
   L-Serine + cdpdipdecg => 2 H+ + CMP + psi15  (cytosol)
   Genes: Photobacterium_sp._A22_bc66__testmultiplegenomes.RAST.CDS.218

231. isopentadecanoyl phosphatidylserine decarboxylase (R_rxn10235), EC 4.1.1.65
   2 H+ + psi15 => CO2 + pei15  (cytosol)
   Genes: Photobacterium_sp._A22_bc66__testmultiplegenomes.RAST.CDS.147

232. anteisopentadecanoyl CDPdiacylglycerol serine O phosphatidyltransferase (R_rxn10230), EC 2.7.8.8
   L-Serine + cdpdaipdecg => 2 H+ + CMP + psai15  (cytosol)
   Genes: Photobacterium_sp._A22_bc66__testmultiplegenomes.RAST.CDS.218

233. anteisopentadecanoyl phosphatidylserine decarboxylase (R_rxn10236), EC 4.1.1.65
   2 H+ + psai15 => CO2 + peai15  (cytosol)
   Genes: Photobacterium_sp._A22_bc66__testmultiplegenomes.RAST.CDS.147

234. isohexadecanoyl CDPdiacylglycerol serine O phosphatidyltransferase (R_rxn10231), EC 2.7.8.8
   L-Serine + cdpdihdecg => 2 H+ + CMP + psi16  (cytosol)
   Genes: Photobacterium_sp._A22_bc66__testmultiplegenomes.RAST.CDS.218

235. isohexadecanoyl phosphatidylserine decarboxylase (R_rxn10237), EC 4.1.1.65
   2 H+ + psi16 => CO2 + pei16  (cytosol)
   Genes: Photobacterium_sp._A22_bc66__testmultiplegenomes.RAST.CDS.147

236. CDP diacylglycerol synthetase n C14 0 (R_rxn08307), EC 2.7.7.41
   CTP + 1,2-ditetradecanoyl-sn-glycerol 3-phosphate => H+ + Diphosphate + CDP-1,2-ditetradecanoylglycerol  (cytosol)
   Genes: Photobacterium_sp._A22_bc66__testmultiplegenomes.RAST.CDS.1007

237. myristoyl CoA hydrolase (R_rxn08441), EC 3.1.2.2
   H2O + Tetradecanoyl-CoA (n-C14:0CoA) => H+ + CoA + Tetradecanoate (n-C14:0)  (cytosol)
   Genes: Photobacterium_sp._A22_bc66__testmultiplegenomes.RAST.CDS.3056

238. aldehyde dehydrogenase glyoxylate NAD (R_rxn05734)
   H2O + Glyoxylate + NAD+ <=> 2 H+ + NADH + Oxalate  (cytosol)
   Genes: Photobacterium_sp._A22_bc66__testmultiplegenomes.RAST.CDS.448 or Photobacterium_sp._A22_bc66__testmultiplegenomes.RAST.CDS.2752 or Photobacterium_sp._A22_bc66__testmultiplegenomes.RAST.CDS.2753 or Photobacterium_sp._A22_bc66__testmultiplegenomes.RAST.CDS.2026 or Photobacterium_sp._A22_bc66__testmultiplegenomes.RAST.CDS.3925 or Photobacterium_sp._A22_bc66__testmultiplegenomes.RAST.CDS.5138

239. aldehyde dehydrogenase aminoacetaldehyde NAD (R_rxn05735)
   H2O + NAD+ + Aminoacetaldehyde => 2 H+ + NADH + Glycine  (cytosol)
   Genes: Photobacterium_sp._A22_bc66__testmultiplegenomes.RAST.CDS.5138 or Photobacterium_sp._A22_bc66__testmultiplegenomes.RAST.CDS.3925 or Photobacterium_sp._A22_bc66__testmultiplegenomes.RAST.CDS.2752 or Photobacterium_sp._A22_bc66__testmultiplegenomes.RAST.CDS.2753 or Photobacterium_sp._A22_bc66__testmultiplegenomes.RAST.CDS.2026 or Photobacterium_sp._A22_bc66__testmultiplegenomes.RAST.CDS.448

240. hydrogen ferredoxin oxidoreductase (R_rxn05759), EC 1.12.7.2, 1.12.99.-
   2 H+ + 2 Reduced ferredoxin <=> Hydrogen + 2 Oxidized ferredoxin  (cytosol)
   Genes: Photobacterium_sp._A22_bc66__testmultiplegenomes.RAST.CDS.704 or Photobacterium_sp._A22_bc66__testmultiplegenomes.RAST.CDS.2724 or Photobacterium_sp._A22_bc66__testmultiplegenomes.RAST.CDS.3393 or (Photobacterium_sp._A22_bc66__testmultiplegenomes.RAST.CDS.3395 or Photobacterium_sp._A22_bc66__testmultiplegenomes.RAST.CDS.3394) or Photobacterium_sp._A22_bc66__testmultiplegenomes.RAST.CDS.2487

241. Ferredoxin NADP plus oxidoreductase (R_rxn05937), EC 1.18.1.2
   H+ + NADP+ + Reduced ferredoxin => NADPH + Oxidized ferredoxin  (cytosol)
   Genes: Photobacterium_sp._A22_bc66__testmultiplegenomes.RAST.CDS.577 or Photobacterium_sp._A22_bc66__testmultiplegenomes.RAST.CDS.576

242. pyruvate ferredoxin oxidoreductase (R_rxn05938), EC 1.2.7.1
   H+ + CO2 + Acetyl-CoA + Reduced ferredoxin => Pyruvate + CoA + Oxidized ferredoxin  (cytosol)
   Genes: Photobacterium_sp._A22_bc66__testmultiplegenomes.RAST.CDS.1964

243. protein dithiol NADP plus oxidoreductase (R_rxn06526), EC 1.8.1.8
   NADP+ + prodthl <=> H+ + NADPH + prodslfd  (cytosol)
   Genes: Photobacterium_sp._A22_bc66__testmultiplegenomes.RAST.CDS.168

244. GcpE protein nuclear gene for chloroplast product (R_rxn06991), EC 1.17.4.3
   2-C-methyl-D-erythritol 2,4-cyclodiphosphate + prodthl => H2O + 1-hydroxy-2-methyl-2-(E)-butenyl 4-diphosphate + prodslfd  (cytosol)
   Genes: unknown gene

245. 3 hydroxyacyl acyl carrier protein dehydratase n C12 1 (R_rxn07976), EC 4.2.1.61
   (R)-3-hydroxy-cis-dodec-5-enoyl-[acyl-carrier protein] <=> H2O + Trans-3-cis-5-dodecenoyl-[acyl-carrier protein]  (cytosol)
   Genes: Photobacterium_sp._A22_bc66__testmultiplegenomes.RAST.CDS.2224 or Photobacterium_sp._A22_bc66__testmultiplegenomes.RAST.CDS.1013

246. 3 hydroxyacyl acyl carrier protein dehydratase n C14 1 (R_rxn07977), EC 4.2.1.61
   (R)-3-hydroxy-cis-myristol-7-eoyl-[acyl-carrier protein] <=> H2O + Trans-3-cis-7-myristoleoyl-[acyl-carrier protein]  (cytosol)
   Genes: Photobacterium_sp._A22_bc66__testmultiplegenomes.RAST.CDS.1013 or Photobacterium_sp._A22_bc66__testmultiplegenomes.RAST.CDS.2224

247. 3 hydroxyacyl acyl carrier protein dehydratase n C16 1 (R_rxn07978), EC 4.2.1.61
   (R)-3-hydroxy-cis-palm-9-eoyl-[acyl-carrier protein] <=> H2O + Trans-3-cis-9-palmitoleoyl-[acyl-carrier protein]  (cytosol)
   Genes: Photobacterium_sp._A22_bc66__testmultiplegenomes.RAST.CDS.2224

248. 3 hydroxyacyl acyl carrier protein dehydratase n C18 1 (R_rxn07980), EC 4.2.1.61
   (R)-3-hydroxy-cis-vacc-11-enoyl-[acyl-carrier protein] <=> H2O + Trans-3-cis-11-vacceoyl-[acyl-carrier protein]  (cytosol)
   Genes: Photobacterium_sp._A22_bc66__testmultiplegenomes.RAST.CDS.2224

249. 3 hydroxyacyl acyl carrier protein dehydratase n C4 0 (R_rxn07981), EC 4.2.1.58
   (3R)-3-Hydroxyacyl-[acyl-carrier protein] <=> H2O + But-2-enoyl-[acyl-carrier protein]  (cytosol)
   Genes: Photobacterium_sp._A22_bc66__testmultiplegenomes.RAST.CDS.2224

250. N Acetyl D glucosamineanhydrousN Acetylmuramyl tripeptide amidase periplasm (R_rxn08073)
   H2O + N-Acetyl-D-glucosamine(anhydrous)N-Acetylmuramyl-tripeptide <=> L-alanine-D-glutamate-meso-2,6-diaminoheptanedioate + N-Acetyl-D-glucosamine(anhydrous)N-Acetylmuramic acid  (cytosol)
   Genes: Photobacterium_sp._A22_bc66__testmultiplegenomes.RAST.CDS.802 or Photobacterium_sp._A22_bc66__testmultiplegenomes.RAST.CDS.141

251. anhydrous N Acetylmuramyl tripeptide amidase (R_rxn08123)
   H2O + 1,6-anhydrous-N-Acetylmuramyl-tripeptide <=> L-alanine-D-glutamate-meso-2,6-diaminoheptanedioate + 1,6-anhydrous-N-Acetylmuramate  (cytosol)
   Genes: Photobacterium_sp._A22_bc66__testmultiplegenomes.RAST.CDS.802 or Photobacterium_sp._A22_bc66__testmultiplegenomes.RAST.CDS.141

252. anhydrous N Acetylmuramyl tetrapeptide amidase (R_rxn08124)
   H2O + 1,6-anhydrous-N-Acetylmuramyl-tetrapeptide <=> 1,6-anhydrous-N-Acetylmuramate + L-alanine-D-glutamate-meso-2,6-diaminoheptanedioate-D-alanine  (cytosol)
   Genes: Photobacterium_sp._A22_bc66__testmultiplegenomes.RAST.CDS.802 or Photobacterium_sp._A22_bc66__testmultiplegenomes.RAST.CDS.141

253. UDP N acetylmuramate L alanyl gamma D glutamyl meso diaminopimelate D alanine ligase (R_rxn09360)
   ATP + UDP-N-acetylmuramate + L-alanine-D-glutamate-meso-2,6-diaminoheptanedioate-D-alanine => H+ + ADP + Phosphate + UDP-N-acetylmuramoyl-L-alanyl-D-gamma-glutamyl-meso-2,6-diaminopimelate-D-alanine  (cytosol)
   Genes: Photobacterium_sp._A22_bc66__testmultiplegenomes.RAST.CDS.60

254. 1 6 anhydrous N Acetylmuramate kinase (R_rxn08136)
   ATP + H2O + 1,6-anhydrous-N-Acetylmuramate => ADP + N-acetylmuramate 6-phosphate  (cytosol)
   Genes: Photobacterium_sp._A22_bc66__testmultiplegenomes.RAST.CDS.2054

255. 4 amino 2 methyl 5 phosphomethylpyrimidine synthetase (R_rxn08131)
   H2O + NAD+ + 5-amino-1-(5-phospho-D-ribosyl)imidazole <=> 4 H+ + NADH + 2 Formate + 4-Amino-2-methyl-5-phosphomethylpyrimidine  (cytosol)
   Genes: Photobacterium_sp._A22_bc66__testmultiplegenomes.RAST.CDS.420 or Photobacterium_sp._A22_bc66__testmultiplegenomes.RAST.CDS.421

256. P1 P5 bis5 adenosylpentaphosphate nucleotidohydrolase ATP forming (R_rxn08137), EC 3.6.1.61
   H2O + P1,P5-Bis(5'-adenosyl) pentaphosphate <=> ATP + ADP  (cytosol)
   Genes: Photobacterium_sp._A22_bc66__testmultiplegenomes.RAST.CDS.42

257. arsenate reductase (R_rxn08171)
   H+ + 2 Reduced glutathione + Arsenate <=> H2O + Oxidized glutathione + Arsenite  (cytosol)
   Genes: Photobacterium_sp._A22_bc66__testmultiplegenomes.RAST.CDS.1182 or Photobacterium_sp._A22_bc66__testmultiplegenomes.RAST.CDS.4536

258. Biotin sulfoxide reductase (R_rxn08178)
   H+ + NADH + D-biotin d-sulfoxide => H2O + NAD+ + Biotin  (cytosol)
   Genes: Photobacterium_sp._A22_bc66__testmultiplegenomes.RAST.CDS.4621 or Photobacterium_sp._A22_bc66__testmultiplegenomes.RAST.CDS.4621 or Photobacterium_sp._A22_bc66__testmultiplegenomes.RAST.CDS.4621

259. diacylglycerol kinase n C12 0 (R_rxn08294), EC 2.7.1.107
   ATP + 1,2-Diacyl-sn-glycerol (didodecanoyl, n-C12:0) => ADP + 1,2-didodecanoyl-sn-glycerol 3-phosphate  (cytosol)
   Genes: Photobacterium_sp._A22_bc66__testmultiplegenomes.RAST.CDS.4459